Streptomycin biosynthesis in Gemmatimonas aurantiaca T-27
Subsystem of KBase model GCF_000010305.1, a genome-scale metabolic model of Gemmatimonas aurantiaca T-27. It holds 6 reactions and 6 genes.
The model file names no subsystems; reactions are grouped by the subsystem or pathway that their identifiers have in BiGG, VMH, KEGG or MetaCyc, so a group may be only a fragment of its pathway.

1. dTTP:alpha-D-glucose-1-phosphate thymidylyltransferase, EC 2.7.7.24
   Glucose-1-phosphate + TTP <-> PPi + dTDPglucose  (cytosol)
   Genes: GAU_RS12775 and GAU_RS20660 and GAU_RS12785

2. dTDPglucose 4,6-hydro-lyase, EC 4.2.1.46
   dTDPglucose -> H2O + dTDP-4-oxo-6-deoxy-D-glucose  (cytosol)
   Genes: GAU_RS03000

3. dTDP-4-dehydro-6-deoxy-D-glucose 3,5-epimerase, EC 5.1.3.13
   dTDP-4-oxo-6-deoxy-D-glucose -> dTDP-4-oxo-L-rhamnose  (cytosol)

4. dTDP-6-deoxy-L-mannose:NADP+ 4-oxidoreductase, EC 1.1.1.133
   NADPH + H+ + dTDP-4-oxo-L-rhamnose -> NADP + dTDP-rhamnose  (cytosol)

5. 1D-myo-Inositol 3-phosphate phosphohydrolase, EC 3.1.3.25
   H2O + Inositol 3-phosphate -> Phosphate + L-Inositol  (cytosol)
   Genes: GAU_RS04600

6. ATP:D-glucose 6-phosphotransferase, EC 2.7.1.1, 2.7.1.2
   ATP + D-Glucose <-> ADP + H+ + D-glucose-6-phosphate  (cytosol)
   Genes: GAU_RS11105

Genes: GAU_RS03000, GAU_RS12775, GAU_RS20660, GAU_RS12785, GAU_RS04600, GAU_RS11105